AGORA2 Bacillus cereus G9241: Glutathione metabolism
Organism: Bacillus cereus G9241
9 reactions and 15 genes.

1. Alanyl Aminopeptidase (Cys-Gly) (AMPTASECG), EC 3.4.11.1, 3.4.11.2, 3.4.11.23, 3.4.13.-, 3.4.13.18
   L-cysteinylglycine + H2O => L-cysteine + Glycine  (cytosol)
   Genes: (AQ16_RS12310 or AQ16_RS05010 or AQ16_RS13760 or WP_002194153.1) or AQ16_RS15760 or (AQ16_RS21410 or AQ16_RS19675) or AQ16_RS00895

2. Gamma-Glutamylcysteine Synthetase (GLUCYS), EC 6.3.2.2
   ATP + L-cysteine + L-glutamate => ADP + gamma-L-Glutamyl-L-cysteine + H+ + phosphate  (cytosol)

3. Glutathione Synthetase (GTHS), EC 6.3.2.3
   ATP + gamma-L-Glutamyl-L-cysteine + Glycine => ADP + Reduced glutathione + H+ + phosphate  (cytosol)

4. glutathione:NADP+ oxidoreductase (CoA-acylating) (GLTNOR)
   CoA + Reduced glutathione + NADP+ <=> CoA-glutathione + NADPH  (cytosol)
   Genes: AQ16_RS08980 or WP_001969800.1

5. Glutathione: 15-HPETE oxidoreductase (GOR)
   15(S)-HPETE(1-) + 2 Reduced glutathione <=> Oxidized glutathione + H2O + (15S)-15-Hydroxy-5,8,11-cis-13-trans-eicosatetraenoate  (cytosol)
   Genes: WP_000219424.1

6. Glutathione Peroxidase (GTHP), EC 1.11.1.9
   2 Reduced glutathione + Hydrogen peroxide => Oxidized glutathione + 2 H2O  (cytosol)
   Genes: WP_000219424.1 or WP_000219424.1

7. 5-Oxoproline Amidohydrolase (ATP-Hydrolysing) (Ir) (OPAHir), EC 3.5.2.9
   5-oxoprolinate + ATP + 2 H2O => ADP + L-glutamate + H+ + phosphate  (cytosol)
   Genes: WP_001209831.1 or AQ16_RS13690

8. Gamma-glutamyltransferase (GGTA), EC 2.3.2.2
   L-cysteinylglycine + L-glutamate => Reduced glutathione + H2O  (cytosol)

9. trypanothione:hydroperoxide oxidoreductase (TPTHOR)
   N1,N8-Bis(glutathionyl)spermidine + Hydroperoxide <=> H2O + ROH + Trypanothione disulfide  (cytosol)
   Genes: WP_000259038.1 or WP_000924420.1

Genes: AQ16_RS12310, AQ16_RS05010, AQ16_RS13760, WP_002194153.1, AQ16_RS15760, AQ16_RS21410, AQ16_RS19675, AQ16_RS00895, AQ16_RS08980, WP_001969800.1, WP_000219424.1, WP_001209831.1, AQ16_RS13690, WP_000259038.1, WP_000924420.1